Valine, leucine and isoleucine biosynthesis in Yarrowia lipolytica CLIB122
Subsystem of blankName (JBiaggi/GECKO), a genome-scale metabolic model of Yarrowia lipolytica CLIB122. It holds 24 reactions and 13 genes.

reaction | equation | compartment | EC | gene rule | PMID
3-isopropylmalate dehydratase | (2R,3S)-3-isopropylmalate <-> H2O + 2-isopropylmaleic acid | cytoplasm | - | YALI0B01364g | -
2-isopropylmalate hydratase | H2O + 2-isopropylmaleic acid <-> 2-isopropylmalate | cytoplasm | - | YALI0B01364g | -
3-isopropylmalate dehydrogenase | (2R,3S)-3-isopropylmalate + NAD -> H+_p+1 + (2S)-2-isopropyl-3-oxosuccinate + NADH | cytoplasm | - | YALI0C00407g | -
2-oxo-4-methyl-3-carboxypentanoate decarboxylation | H+_p+1 + (2S)-2-isopropyl-3-oxosuccinate -> 4-methyl-2-oxopentanoate + CO2 | cytoplasm | - | YALI0D01265g | - Closed in the default model.
leucine transaminase | 2-oxoglutarate + L-leucine <-> L-glutamate + 4-methyl-2-oxopentanoate | cytoplasm | - | YALI0D01265g | - Closed in the default model.
isoleucine transaminase | 2-oxoglutarate + L-isoleucine <-> L-glutamate + (S)-3-methyl-2-oxopentanoate | cytoplasm | - | YALI0D01265g | - Closed in the default model.
valine transaminase | 2-oxoglutarate + L-valine <-> L-glutamate + 3-methyl-2-oxobutanoate | cytoplasm | - | YALI0D01265g | - Closed in the default model.
2-isopropylmalate synthase | H2O + 3-methyl-2-oxobutanoate + acetyl-CoA -> H+_p+1 + 2-isopropylmalate + CoA | cytoplasm | - | YALI0B07447g | -
dihydroxy-acid dehydratase (2,3-dihydroxy-3-methylbutanoate) | (R)-2,3-dihydroxy-3-methylbutanoate -> H2O + 3-methyl-2-oxobutanoate | mitochondrion | - | YALI0C23408g | -
2-isopropylmalate synthase | H2O + 3-methyl-2-oxobutanoate + acetyl-CoA -> H+_p+1 + 2-isopropylmalate + CoA | mitochondrion | - | YALI0B07447g | -
2-aceto-2-hydroxybutanoate synthase | pyruvate + H+_p+1 + 2-oxobutanoate -> (S)-2-acetyl-2-hydroxybutanoate + CO2 | mitochondrion | - | YALI0C00253g or (YALI0C09636g and YALI0C00253g) | -
ketol-acid reductoisomerase (2-aceto-2-hydroxybutanoate) | H+_p+1 + (S)-2-acetyl-2-hydroxybutanoate + NADPH -> NADP(+) + (2R,3R)-2,3-dihydroxy-3-methylpentanoate | mitochondrion | - | YALI0D03135g | -
dihydroxy-acid dehydratase (2,3-dihydroxy-3-methylpentanoate) | (2R,3R)-2,3-dihydroxy-3-methylpentanoate -> H2O + (S)-3-methyl-2-oxopentanoate | mitochondrion | - | YALI0C23408g | -
isoleucine transaminase | 2-oxoglutarate + L-isoleucine <-> L-glutamate + (S)-3-methyl-2-oxopentanoate | mitochondrion | - | YALI0D01265g | -
leucine transaminase | 2-oxoglutarate + L-leucine <-> L-glutamate + 4-methyl-2-oxopentanoate | mitochondrion | - | YALI0D01265g | -
valine transaminase, mitochondiral | 2-oxoglutarate + L-valine <-> L-glutamate + 3-methyl-2-oxobutanoate | mitochondrion | - | YALI0D01265g | -
2-oxo-4-methyl-3-carboxypentanoate decarboxylation | H+_p+1 + (2S)-2-isopropyl-3-oxosuccinate -> CO2 + 4-methyl-2-oxopentanoate | mitochondrion | - | YALI0D01265g | -
acetolactate synthase | 2 pyruvate + H+_p+1 -> CO2 + 2-acetyllactic acid | mitochondrion | - | YALI0C00253g or (YALI0C09636g and YALI0C00253g) | -
isoleucyl-tRNA synthetase | ATP + L-isoleucine + tRNA(Ile) -> AMP + diphosphate + Ile-tRNA(Ile)_C21H32N6O11PR(C5H8O6PR)n | cytoplasm | - | YALI0A00264g | -
isoleucyl-tRNA synthetase | ATP + L-isoleucine + tRNA(Ile), mitchondrial -> AMP + diphosphate + Ile-tRNA(Ile)_C21H32N6O11PR(C5H8O6PR)n | mitochondrion | - | YALI0C10780g | -
leucyl-tRNA synthetase | ATP + L-leucine + tRNA(Leu) -> AMP + diphosphate + Leu-tRNA(Leu)_C21H32N6O11PR(C5H8O6PR)n | cytoplasm | - | YALI0E24607g | -
leucyl-tRNA synthetase | ATP + L-leucine + tRNA(Leu), mitchondrial -> AMP + diphosphate + Leu-tRNA(Leu)_C21H32N6O11PR(C5H8O6PR)n | mitochondrion | - | YALI0F02299g | -
valyl-tRNA synthetase | ATP + L-valine + tRNA(Val) -> AMP + diphosphate + Val-tRNA(Val)_C20H30N6O11PR(C5H8O6PR)n | cytoplasm | - | YALI0F20218g | -
valyl-tRNA synthetase | ATP + L-valine + tRNA(Val), mitchondrial -> AMP + diphosphate + Val-tRNA(Val)_C20H30N6O11PR(C5H8O6PR)n | mitochondrion | - | YALI0F20218g | -